One subsystem of AGORA2 Pseudomonas aeruginosa 152504, a genome-scale metabolic model of Pseudomonas aeruginosa 152504, version 2.01: 25 reactions and 45 genes.
Reactions are grouped by the subsystem they have in other AGORA2 strains.

1. aspartate kinase, irreversible
   L-aspartate + ATP => 4-Phospho-L-aspartate + ADP  (cytoplasm)
   Genes: PA15_RS12920

2. aspartate-semialdehyde dehydrogenase, EC 1.2.1.11
   L-Aspartate 4-semialdehyde + NADP+ + phosphate <=> 4-Phospho-L-aspartate + H+ + NADPH  (cytoplasm)
   Genes: 983919.3.4786_2.peg or 983919.3.4787_2.peg or 983919.3.5483_2.peg

3. Choline sulfate sulfohydrolase, EC 3.1.6.6
   Choline sulfate + H2O => Choline + H+ + sulfate  (cytoplasm)
   Genes: PA15_RS22485

4. choline dehydrogenase, EC 1.1.1.-, 1.1.1.1
   Choline + NAD+ => betaine aldehyde + H+ + NADH  (cytoplasm)
   Genes: PA15_RS19550

5. betaine-aldehyde dehydrogenase, EC 1.2.1.8
   betaine aldehyde + H2O + NAD+ => glycine betaine + 2 H+ + NADH  (cytoplasm)
   Genes: PA15_RS19555

6. betaine-aldehyde dehydrogenase, EC 1.2.1.8
   betaine aldehyde + H2O + NADP+ => glycine betaine + 2 H+ + NADPH  (cytoplasm)
   Genes: PA15_RS19555

7. pro-D[c]:oxygen oxidoreductase (deaminating), EC 1.4.3.3
   O2 + D-proline => 1-pyrroline-2-carboxylate + Hydrogen peroxide + H+  (cytoplasm)
   Genes: PA15_RS10675

8. glycerate dehydrogenase, EC 1.1.1.29
   H+ + 3-hydroxypyruvate + NADH <=> D-glycerate + NAD+  (cytoplasm)
   Genes: PA15_RS07995

9. Glycerate dehydrogenase (NADP), EC 1.1.1.79, 1.1.1.81
   H+ + 3-hydroxypyruvate + NADPH <=> D-glycerate + NADP+  (cytoplasm)
   Genes: PA15_RS07995

10. homoserine dehydrogenase (NADH), EC 1.1.1.3
   L-homoserine + NAD+ <=> L-Aspartate 4-semialdehyde + H+ + NADH  (cytoplasm)
   Genes: 983919.3.1860.peg

11. homoserine dehydrogenase (NADPH), EC 1.1.1.3
   L-homoserine + NADP+ <=> L-Aspartate 4-semialdehyde + H+ + NADPH  (cytoplasm)
   Genes: 983919.3.1860.peg

12. homoserine kinase, EC 2.7.1.39
   ATP + L-homoserine => ADP + H+ + O-phosphonato-L-homoserine(2-)  (cytoplasm)
   Genes: 983919.3.1644_6.peg or 983919.3.3617_6.peg

13. Threonine Synthase, EC 4.2.3.1
   H2O + O-phosphonato-L-homoserine(2-) => phosphate + L-threonine  (cytoplasm)
   Genes: 983919.3.1859.peg

14. Threonine Aldolase, EC 4.1.2.5
   L-threonine <=> Acetaldehyde + Glycine  (cytoplasm)
   Genes: 983919.3.5236.peg or 983919.3.5691.peg

15. 5-aminolevulinate synthase, EC 2.3.1.37
   Glycine + H+ + Succinyl-CoA => 5-Amino-4-oxopentanoate + CO2 + CoA  (cytoplasm)
   Genes: PA15_RS12265

16. glycine-cleavage complex, EC 1.4.4.2
   Glycine + H+ + Lipoylprotein => S-Aminomethyldihydrolipoylprotein + CO2  (cytoplasm)
   Genes: PA15_RS25700 or PA15_RS31565 or PA15_RS21525

17. glycine cleavage complex, EC 2.1.2.10
   S-Aminomethyldihydrolipoylprotein + 5,6,7,8-Tetrahydrofolate => Dihydrolipolprotein + 5,10-Methylenetetrahydrofolate + Ammonium  (cytoplasm)
   Genes: (PA15_RS04595 or PA15_RS21530 or PA15_RS25705) and (PA15_RS25710 or PA15_RS21510)

18. glycine-cleavage complex, EC 1.8.1.4
   Dihydrolipolprotein + NAD+ => H+ + Lipoylprotein + NADH  (cytoplasm)
   Genes: PA15_RS23520 or ((PA15_RS25700 or PA15_RS21525 or PA15_RS31565) and (PA15_RS04595 or PA15_RS21530 or PA15_RS25705)) or unknown genes and (PA15_RS04595 or PA15_RS21530 or PA15_RS25705))

19. Glycine Hydroxymethyltransferase, Reversible, EC 2.1.2.1
   L-serine + 5,6,7,8-Tetrahydrofolate <=> Glycine + H2O + 5,10-Methylenetetrahydrofolate  (cytoplasm)
   Genes: 983919.3.3965.peg or 983919.3.6040.peg or 983919.3.6167.peg

20. L-Threonine Deaminase, EC 4.3.1.19
   L-threonine => 2-Oxobutanoate + Ammonium  (cytoplasm)
   Genes: 983919.3.1113_3.peg or 983919.3.1401_1.peg or 983919.3.3670_3.peg

21. 3-Phospho-D-glycerateNAD+ 2-oxidoreductase, EC 1.1.1.95
   3-Phospho-D-glycerate + NAD+ <=> 3-phosphonatooxypyruvate(3-) + H+ + NADH  (cytoplasm)
   Genes: 983919.3.1140.peg or 983919.3.1532.peg or 983919.3.3911.peg

22. Phosphoserine Transaminase, EC 2.6.1.52
   3-phosphonatooxypyruvate(3-) + L-glutamate => 2-Oxoglutarate + O-Phospho-L-serine  (cytoplasm)
   Genes: 983919.3.5772_2.peg

23. Phosphoserine Phosphatase (L-Serine), EC 3.1.3.3
   H2O + O-Phospho-L-serine => phosphate + L-serine  (cytoplasm)
   Genes: 983919.3.3161_4.peg or 983919.3.3399_4.peg or 983919.3.3675_4.peg or 983919.3.5336_4.peg or 983919.3.826_4.peg or 983919.3.927_4.peg or 983919.3.974_4.peg

24. sarcosine oxidase, EC 1.5.3.1
   H2O + O2 + Sarcosine => formaldehyde + Glycine + Hydrogen peroxide  (cytoplasm)
   Genes: PA15_RS19780 and PA15_RS19770

25. d_Serine deaminase, EC 4.3.1.18
   D-serine => Ammonium + Pyruvate  (cytoplasm)
   Genes: PA15_RS05315

Genes: PA15_RS12265, 983919.3.4786_2.peg, 983919.3.4787_2.peg, 983919.3.5483_2.peg, PA15_RS12920, PA15_RS19555, PA15_RS19550, PA15_RS22485, PA15_RS10675, PA15_RS25700, PA15_RS31565, PA15_RS21525, PA15_RS04595, PA15_RS21530, PA15_RS25705, PA15_RS25710, PA15_RS21510, PA15_RS23520, 983919.3.3965.peg, 983919.3.6040.peg, 983919.3.6167.peg, PA15_RS07995, 983919.3.1860.peg, 983919.3.1644_6.peg, 983919.3.3617_6.peg, 983919.3.1140.peg, 983919.3.1532.peg, 983919.3.3911.peg, 983919.3.5772_2.peg, 983919.3.3161_4.peg, 983919.3.3399_4.peg, 983919.3.3675_4.peg, 983919.3.5336_4.peg, 983919.3.826_4.peg, 983919.3.927_4.peg, 983919.3.974_4.peg, PA15_RS19780, PA15_RS19770, PA15_RS05315, 983919.3.5236.peg, 983919.3.5691.peg, 983919.3.1113_3.peg, 983919.3.1401_1.peg, 983919.3.3670_3.peg, 983919.3.1859.peg

Subsystem: Glycine, serine, alanine, and threonine metabolism